Benzoate degradation in an organism or community that the file does not name
Subsystem of S68_minglc_871_04-11-2021 (andreas-wagner-uzh/community-assembly-2022), a genome-scale metabolic model of an organism or community that the file does not name. It holds 10 reactions.
The model file names no subsystems; reactions are grouped by the subsystem or pathway that their identifiers have in BiGG, VMH, KEGG or MetaCyc, so a group may be only a fragment of its pathway.

reaction | equation | compartment | EC | gene rule | PMID
R02763: rxn01994 | 3-Carboxy-2-hydroxymuconate semialdehyde -> CO2 + 2-Hydroxymuconic semialdehyde | cytosol | - | - | -
R01630: rxn01191 | NADPH + O2 + H+ + Protocatechuate -> H2O + NADP + CO2 + Hydroxyquinol | cytosol | - | - | -
R02988: 3-oxoadipate:NAD+ oxidoreductase | NADH + H+ + Maleylacetate -> NAD + 3-Oxoadipate | cytosol | - | - | -
R01976: (S)-3-Hydroxybutanoyl-CoA:NADP+ oxidoreductase | NADP + 3hbcoa -> NADPH + H+ + aacoa | cytosol | - | - | -
R01297: 4-hydroxybenzoate,NADH:oxygen oxidoreductase (1-hydroxylating, | NADH + O2 + H+ + 4hbz -> H2O + NAD + CO2 + Quinol | cytosol | - | - | -
R05078: rxn03442 | H2O + 4-Methylene-2-oxoglutarate -> Parapyruvate | cytosol | - | - | -
R04478: 2-Hydroxy-4-oxobutane-1,2,4-tricarboxylate 2,3-hydro-lyase | H2O + 4-Oxalomesaconate -> 4-Carboxy-4-hydroxy-2-oxoadipate | cytosol | - | - | -
R01632: Protocatechuate:oxygen 4,5-oxidoreductase (decyclizing) | O2 + Protocatechuate -> 4-Carboxy-2-hydroxymuconate semialdehyde | cytosol | - | - | -
R00817: Catechol:oxygen 1,2-oxidoreductase(decyclizing) | O2 + Catechol -> cis,cis-Muconate | cytosol | - | - | -
R01299: 4-hydroxybenzoate,NADPH:oxygen oxidoreductase (1-hydroxylating, | NADPH + O2 + H+ + 4hbz -> H2O + NADP + CO2 + Quinol | cytosol | - | - | -